EMBL GEMs Propionibacterium freudenreichii subsp freudenreichii DSM 20271: Glycine and Serine Metabolism
Organism: Propionibacterium freudenreichii subsp freudenreichii DSM 20271
9 reactions and 9 genes.
The model file names no subsystems; reactions are grouped by the subsystem or pathway that their identifiers have in BiGG, VMH, KEGG or MetaCyc, so a group may be only a fragment of its pathway.

- NADP+ + D-Serine <=> 2-Aminomalonate semialdehyde + H+ + NADPH in the cytosol. D-serine dehydrogenase, encoded by WP_013161728.1.
- NADP+ + L-Serine <=> 2-Aminomalonate semialdehyde + H+ + NADPH in the cytosol. L-serine dehydrogenase (EC 1.1.1.276), encoded by WP_013160081.1 or WP_013161728.1.
- ATP + (R)-Glycerate => D-Glycerate 2-phosphate + ADP + H+ in the cytosol. Glycerate kinase (EC 2.7.1.31), encoded by WP_044636271.1.
- 3-Phospho-D-glycerate + NAD+ => 3-Phosphohydroxypyruvate + H+ + NADH in the cytosol. Phosphoglycerate dehydrogenase (EC 1.1.1.95), encoded by WP_013162024.1 or WP_044636734.1.
- 3-Phosphohydroxypyruvate + L-Glutamate => 2-Oxoglutarate + O-Phospho-L-serine in the cytosol. Phosphoserine transaminase (EC 2.6.1.52), encoded by WP_013161679.1.
- H2O + O-Phospho-L-serine => Phosphate + L-Serine in the cytosol. Phosphoserine phosphatase (L-serine) (EC 3.1.3.3), encoded by WP_013160401.1.
- L-Serine + 5,6,7,8-Tetrahydrofolate <=> Glycine + H2O + 5,10-Methylenetetrahydrofolate in the cytosol. Glycine hydroxymethyltransferase, reversible (EC 2.1.2.1), encoded by WP_044636325.1.
- Acetyl-CoA + Glycine <=> L-2-Amino-3-oxobutanoate + CoA in the cytosol. Glycine C-acetyltransferase (EC 2.3.1.37), no gene assigned.
- L-Serine => Ammonium + Pyruvate in the cytosol. L-serine deaminase (EC 4.3.1.19), encoded by WP_013161702.1.

Genes: WP_013161728.1, WP_044636325.1, WP_044636271.1, WP_013160081.1, WP_013162024.1, WP_044636734.1, WP_013161679.1, WP_013160401.1, WP_013161702.1